One subsystem of AGORA2 Escherichia coli BCE008 MS 13, a genome-scale metabolic model of Escherichia coli BCE008 MS 13, version 2.01: 13 reactions and 20 genes.

- S-Alkyl-L-cysteine S-oxide ⇌ 2-aminoacrylic acid + Alkyl sulfenate in the cytosol. S-Alkyl-L-cysteine S-oxide alkyl-sulfenate-lyase, encoded by WP_001411264.1 or ECBCE008MS13_RS06575.
- Menaquinol 8 + Phosphoadenosine phosphosulfate → 2 H+ + Menaquinone 8 + adenosine 3,5-bismonophosphate(4-) + Sulfite in the cytosol. Adenosine phosphosulfate reductase (Menaquinol) (EC 1.8.4.8), encoded by 1116471.3.3497_12.peg.
- 5 H+ + 3 NADPH + Sulfite → 3 H2O + Hydrogen sulfide + 3 NADP+ in the cytosol. sulfite reductase (NADPH2) (EC 1.8.1.2), encoded by 1116471.3.3495_15.peg or 1116471.3.3496_14.peg.
- 2 Reduced glutathione + thiosulfate(2-) ⇌ Oxidized glutathione + Hydrogen sulfide + Sulfite in the cytosol. Thiosulfate thiol sulfurtransferase, encoded by WP_000144556.1. MetaNetX MNXR84885.
- hydrogen cyanide + thiosulfate(2-) ⇌ H+ + Sulfite + thiocyanate in the cytosol. Thiosulfate Sulfurtransferase (EC 2.8.1.1), encoded by ECBCE008MS13_RS04585. MetaNetX MNXR68599.
- 2 Aryl thiol + Hydroperoxide ⇌ H2O + alcohol + Oxidized thiol-containing reductant (R-S-S-R) in the cytosol. thiol-containing-reductant:hydroperoxide oxidoreductase, encoded by WP_001068682.1.
- H2O + S-Methyl-3-phospho-1-thio-D-glycerate ⇌ H+ + S-Methyl-1-thio-D-glycerate + phosphate in the cytosol. S-Methyl-3-phospho-1-thio-D-glycerate phosphohydrolase, encoded by ECBCE008MS13_RS04780 or WP_000032691.1.
- phosphate + Sulfoacetaldehyde → Acetyl phosphate + H+ + Sulfite in the cytosol. Sulfoacetaldehyde acetyltransferase (EC 2.3.3.15), encoded by ECBCE008MS13_RS21345 or WP_001408386.1.
- ATP + GTP + H2O + sulfate → 5-adenylyl sulfate(2-) + GDP + phosphate + Diphosphate in the cytosol. Sulfate adenyltransferase (EC 2.7.7.4), encoded by (WP_000372108.1 or ECBCE008MS13_RS07875) and ECBCE008MS13_RS07880. MetaNetX MNXR69878.
- 2-Oxoglutarate + O2 + Taurine → Aminoacetaldehyde + CO2 + H+ + Sulfite + Succinate in the cytosol. Taurine dioxygenase (EC 1.14.11.17), encoded by ECBCE008MS13_RS21190. MetaNetX MNXR69939.
- Reduced FMN + O2 + Taurine → Aminoacetaldehyde + FMN + H2O + H+ + Sulfite in the cytosol. FMN-dependent monooxygenase taurine, encoded by ECBCE008MS13_RS18505. MetaNetX MNXR82821.
- H2O + Phosphoadenosine phosphosulfate + Reduced thioredoxin → AMP + 2 H+ + phosphate + Sulfite + Oxidized thioredoxin in the cytosol. AMP,sulfite:thioredoxin-disulfide oxidoreductase(adenosine-5-phosphosulfate-forming) (EC 1.8.4.10), encoded by ECBCE008MS13_RS07805 and unknown gene. MetaNetX MNXR81713.
- H+ + NADPH + Oxidized thioredoxin ⇌ NADP+ + Reduced thioredoxin in the cytosol. Thioredoxin reductase (EC 1.8.1.9), encoded by WP_000537403.1 or ECBCE008MS13_RS18735. MetaNetX MNXR84310.

Subsystem: Sulfur metabolism